Phenylalanine, tyrosine and tryptophan biosynthesis in an organism or community that the file does not name
Subsystem of bin7.fa_assembly.RAST.mdl (vicru93/Community-scale-metabolic-modelling-in-AD), a genome-scale metabolic model of an organism or community that the file does not name. It holds 8 reactions and 7 genes.
The model file names no subsystems; reactions are grouped by the subsystem or pathway that their identifiers have in BiGG, VMH, KEGG or MetaCyc, so a group may be only a fragment of its pathway.

- NADP + Pretyrosine → NADPH + CO2 + L-Tyrosine in the cytosol. L-arogenate:NADP+ oxidoreductase (EC 1.3.1.78, 1.3.1.79), encoded by bin7.fa_assembly.RAST.CDS.2650_mRNA and bin7.fa_assembly.RAST.CDS.2650.
- Oxaloacetate + Pretyrosine ⇌ L-Aspartate + Prephenate in the cytosol. L-arogenate:2-oxoglutarate aminotransferase (EC 2.6.1.78, 2.6.1.57), encoded by bin7.fa_assembly.RAST.CDS.706.
- NAD + Prephenate → NADH + CO2 + p-hydroxyphenylpyruvate in the cytosol. Prephenate:NAD+ oxidoreductase(decarboxylating) (EC 1.3.1.12), encoded by bin7.fa_assembly.RAST.CDS.507_mRNA and bin7.fa_assembly.RAST.CDS.507.
- Phosphoenolpyruvate + 3-phosphoshikimate ⇌ Phosphate + 5-O--1-Carboxyvinyl-3-phosphoshikimate in the cytosol. Phosphoenolpyruvate:3-phosphoshikimate 5-O-(1-carboxyvinyl)-transferase (EC 2.5.1.19), encoded by bin7.fa_assembly.RAST.CDS.507_mRNA and bin7.fa_assembly.RAST.CDS.507.
- H2O + Phosphoenolpyruvate + D-Erythrose4-phosphate → Phosphate + DAHP in the cytosol. Phosphoenolpyruvate:D-erythrose-4-phosphate C-(1-carboxyvinyl)transferase (phosphate hydrolysing, 2-carboxy-2-oxoethyl-forming) (EC 2.5.1.54, 4.1.2.15), encoded by bin7.fa_assembly.RAST.CDS.2649_mRNA and bin7.fa_assembly.RAST.CDS.2649.
- NAD + Pretyrosine → NADH + CO2 + L-Tyrosine in the cytosol. L-arogenate:NAD+ oxidoreductase (EC 1.3.1.43, 1.3.1.79), encoded by bin7.fa_assembly.RAST.CDS.2650_mRNA and bin7.fa_assembly.RAST.CDS.2650.
- Chorismate → Prephenate in the cytosol. Chorismate pyruvatemutase (EC 5.4.99.5), no gene assigned.
- H+ + Pretyrosine → H2O + CO2 + L-Phenylalanine in the cytosol. L-arogenate hydro-lyase (decarboxylating; L-phenylalanine-forming) (EC 4.2.1.51, 4.2.1.91), no gene assigned.

Genes: bin7.fa_assembly.RAST.CDS.2650_mRNA, bin7.fa_assembly.RAST.CDS.2650, bin7.fa_assembly.RAST.CDS.507_mRNA, bin7.fa_assembly.RAST.CDS.507, bin7.fa_assembly.RAST.CDS.706, bin7.fa_assembly.RAST.CDS.2649_mRNA, bin7.fa_assembly.RAST.CDS.2649